KBase model GCF_001465295.1: Peptidoglycan biosynthesis
Organism: Pseudoalteromonas translucida KMM 520
7 reactions and 5 genes.
The model file names no subsystems; reactions are grouped by the subsystem or pathway that their identifiers have in BiGG, VMH, KEGG or MetaCyc, so a group may be only a fragment of its pathway.

- H2O + Bactoprenyl diphosphate → Phosphate + 2 H+ + Undecaprenylphosphate in the cytosol. Undecaprenyl-diphosphate phosphohydrolase (EC 3.6.1.27), encoded by PTRA_RS12115 and PTRA_RS17275.
- Undecaprenylphosphate + UDPMurAc(oyl-L-Ala-D-gamma-Glu-L-Lys-D-Ala-D-Ala) ⇌ UMP + MurAc(oyl-L-Ala-D-gamma-Glu-L-Lys-D-Ala-D-Ala)-diphospho- undecaprenol in the cytosol. UDPMurAc(oyl-L-Ala-D-gamma-Glu-L-Lys-D-Ala-D-Ala):undecaprenyl-phosphate phospho-N-acetylmuramoyl-pentapeptide-transferase (EC 2.7.8.13), encoded by PTRA_RS13155.
- Undecaprenylphosphate + UDP-N-acetylmuramoyl-L-alanyl-D-glutamyl-6-carboxy-L-lysyl-D-alanyl- D-alanine ⇌ UMP + Undecaprenyl-diphospho-N-acetylmuramoyl-L-alanyl-D-glutamyl-meso-2-6-diaminopimeloyl-D-alanyl-D-alanine in the cytosol. UDP-N-acetylmuramoyl-L-alanyl-gamma-D-glutamyl-meso-2,6-diaminopimeloyl-D-alanyl-D-alanine:undecaprenyl-phosphate phospho-N-acetylmuramoyl-pentapeptide-transferase (EC 2.7.8.13), encoded by PTRA_RS13155.
- UDP-N-acetylglucosamine + Undecaprenyl-diphospho-N-acetylmuramoyl-L-alanyl-D-glutamyl-meso-2-6-diaminopimeloyl-D-alanyl-D-alanine ⇌ UDP + Undecaprenyl-diphospho-N-acetylmuramoyl--N-acetylglucosamine-L-ala-D-glu-meso-2-6-diaminopimeloyl-D-ala-D-ala in the cytosol. UDP-N-acetyl-D-glucosamine:undecaprenyl-diphospho-N-acetylmuramoyl-L-alanyl-gamma-D-glutamyl-meso-2,6-diaminopimeloyl-D-alanyl-D-alanine 4-beta-N-acetylglucosaminlytransferase (EC 2.4.1.227), encoded by PTRA_RS13140.
- ATP + NH3 + Undecaprenyl-diphospho-N-acetylmuramoyl--N-acetylglucosamine-L-ala-D-glu-meso-2-6-diaminopimeloyl-D-ala-D-ala → ADP + Phosphate + H+ + Undecaprenyl-diphospho-N-acetylmuramoyl-(N-acetylglucosamine)-L-alanyl-D-glutaminyl-meso-2,6-diaminopimeloyl-D-alanyl-D-alanine in the cytosol. Undecaprenyl-diphospho-N-acetylmuramoyl-(N-acetylglucosamine)- (EC 6.3.1.2), encoded by PTRA_RS00840.
- UDP-N-acetylglucosamine + MurAc(oyl-L-Ala-D-gamma-Glu-L-Lys-D-Ala-D-Ala)-diphospho- undecaprenol ⇌ UDP + Undecaprenyl-diphospho-N-acetylmuramoyl-(N-acetylglucosamine)-L-alanyl-gamma-D-glutamyl-L-lysyl-D-alanyl-D-alanine in the cytosol. UDP-N-acetyl-D-glucosamine:N-acetyl-alpha-D-muramyl(oyl-L-Ala-gamma-D-Glu-L-Lys-D-Ala-D-Ala)-diphosphoundecaprenol 4-beta-N-acetylglucosaminlytransferase (EC 2.4.1.227), encoded by PTRA_RS13140.
- ATP + NH3 + Undecaprenyl-diphospho-N-acetylmuramoyl-(N-acetylglucosamine)-L-alanyl-gamma-D-glutamyl-L-lysyl-D-alanyl-D-alanine → ADP + Phosphate + H+ + Undecaprenyl-diphospho-N-acetylmuramoyl-(N-acetylglucosamine)-L-alanyl-D-isoglutaminyl-L-lysyl-D-alanyl-D-alanine in the cytosol. Undecaprenyl-diphospho-N-acetylmuramoyl-(N-acetylglucosamine)-L-alanyl-gamma-D-glutamyl-L-lysyl-D-alanyl-D-alanine:ammonia ligase (ADP-forming) (EC 6.3.5.-), encoded by PTRA_RS00840.